Folate metabolism in Escherichia coli DEC2D
Subsystem of AGORA2 Escherichia coli DEC2D, a genome-scale metabolic model of Escherichia coli DEC2D, version 2.01. It holds 29 reactions and 32 genes.

- chorismate + L-glutamine → 4-amino-4-deoxychorismate + L-glutamate in the cytosol. 4-amino-4-deoxychorismate synthase (EC 2.6.1.85), encoded by 868141.3.2114_22.peg or 868141.3.4000_21.peg.
- 4-amino-4-deoxychorismate → 4-Aminobenzoate + proton + Pyruvate in the cytosol. 4-aminobenzoate synthase (EC 4.1.3.38), encoded by 868141.3.1428.peg.
- 2-Amino-4-hydroxy-6-hydroxymethyl-7,8-dihydropteridine + 4-Aminobenzoate → Dihydropteroate + Water in the cytosol. dihydropteroate synthase (EC 2.5.1.15), encoded by (BE94_RS05930 or WP_000764731.1) or WP_000445245.1.
- ATP + Dihydropteroate + L-glutamate → ADP + 7,8-Dihydrofolate + proton + hydrogenphosphate in the cytosol. dihydrofolate synthase (EC 6.3.2.12), encoded by 868141.3.2889_11_19.peg.
- 7,8-Dihydrofolate + Nicotinamide adenine dinucleotide phosphate ⇌ Folate + Nicotinamide adenine dinucleotide phosphate - reduced in the cytosol. dihydrofolate reductase (EC 1.5.1.3), encoded by BE94_RS14705 or (BE94_RS21950 or WP_000624375.1).
- 7,8-Dihydrofolate + proton + Nicotinamide adenine dinucleotide phosphate - reduced ⇌ Nicotinamide adenine dinucleotide phosphate + 5,6,7,8-Tetrahydrofolate in the cytosol. Dihydrofolate Reductase (EC 1.5.1.3), encoded by 868141.3.324_12.peg.
- 5-formyltetrahydrofolate(2-) + L-glutamate ⇌ proton + N-Formyl-L-glutamate + 5,6,7,8-Tetrahydrofolate in the cytosol. 5-Formyltetrahydrofolate:L-glutamate N-formiminotransferase, encoded by WP_000004454.1 or BE94_RS05440.
- ATP + L-glutamate + 5,6,7,8-Tetrahydrofolate → ADP + proton + hydrogenphosphate + Tetrahydrofolyl-[Glu](2) in the cytosol. TetrahydrofolateL-glutamate gamma-ligase (ADP-forming) (EC 6.3.2.17), encoded by 868141.3.2889_11_19.peg.
- 5-Formiminotetrahydrofolate + L-glutamate ⇌ N-Formimidoyl-L-glutamate + proton + 5,6,7,8-Tetrahydrofolate in the cytosol. Glutamate formiminotransferase (EC 2.1.2.5) @ Glutamate formyltransferase, encoded by WP_000004454.1 or BE94_RS05440.
- Glycine + Nicotinamide adenine dinucleotide + 5,6,7,8-Tetrahydrofolate → Carbon dioxide + 5,10-Methylenetetrahydrofolate + Nicotinamide adenine dinucleotide - reduced + Ammonium in the cytosol. Glycine Cleavage System (EC 2.1.2.10), encoded by BE94_RS09480 or WP_001028626.1.
- 5-Methyltetrahydrofolate + Nicotinamide adenine dinucleotide phosphate ⇌ 2 proton + 5,10-Methylenetetrahydrofolate + Nicotinamide adenine dinucleotide phosphate - reduced in the cytosol. methylenetetrahydrofolate reductase NADPH2 (EC 1.5.1.20), encoded by BE94_RS01945 or WP_000007514.1.
- 5,10-Methylenetetrahydrofolate + Nicotinamide adenine dinucleotide phosphate ⇌ 5,10-Methenyltetrahydrofolate + Nicotinamide adenine dinucleotide phosphate - reduced in the cytosol. Methylenetetrahydrofolate Dehydrogenase (NADP) (EC 1.5.1.5), encoded by BE94_RS19775 and BE94_RS19775.
- 5-formyltetrahydrofolate(2-) + proton ⇌ Water + 5,10-Methenyltetrahydrofolate in the cytosol. aminomethyltransferase, encoded by WP_001028626.1 or BE94_RS09480.
- Water + 5,10-Methenyltetrahydrofolate ⇌ 10-Formyltetrahydrofolate + proton in the cytosol. Methenyltetrahydrofolate Cyclohydrolase (EC 3.5.4.9), encoded by BE94_RS19775 and BE94_RS19775.
- 10-Formyltetrahydrofolate + ATP + 4 L-glutamate → 10-formyltetrahydrofolate-[Glu](5) + ADP + 3 Water + proton + hydrogenphosphate in the cytosol. Folylpolyglutamate Synthetase (10Fthf) (EC 6.3.2.17), encoded by BE94_RS10240 and BE94_RS10240.
- 10-Formyltetrahydrofolate + Water → Formate + proton + 5,6,7,8-Tetrahydrofolate in the cytosol. formyltetrahydrofolate deformylase (EC 3.5.1.10), encoded by WP_000555849.1 or BE94_RS16105.
- N2-Formyl-N1-(5-phospho-D-ribosyl)glycinamide + 2 proton + 5,6,7,8-Tetrahydrofolate ⇌ N1-(5-Phospho-D-ribosyl)glycinamide + Water + 5,10-Methenyltetrahydrofolate in the cytosol. rxn03005, encoded by BE94_RS09480 or WP_001028626.1.
- 2-Amino-4-hydroxy-6-hydroxymethyl-7,8-dihydropteridine diphosphate + 4-Aminobenzoate → Dihydropteroate + Diphosphate in the cytosol. dihydropteroate synthase (EC 2.5.1.15), encoded by 868141.3.3844.peg.
- 7,8-dihydroneopterin 3-triphosphate(4-) + 3 Water → Dihydroneopterin + 2 proton + 3 hydrogenphosphate in the cytosol. alkaline phosphatase (Dihydroneopterin) (EC 3.1.3.1), encoded by BE94_RS20495 or WP_000814404.1.
- Dihydroneopterin → 2-Amino-4-hydroxy-6-hydroxymethyl-7,8-dihydropteridine + glycolaldehyde in the cytosol. dihydroneopterin aldolase (EC 4.1.2.25), encoded by 868141.3.3729_7.peg.
- 2-Amino-4-hydroxy-6-hydroxymethyl-7,8-dihydropteridine + ATP → 2-Amino-4-hydroxy-6-hydroxymethyl-7,8-dihydropteridine diphosphate + AMP + proton in the cytosol. 2-amino-4-hydroxy-6-hydroxymethyldihydropteridine diphosphokinase (EC 2.7.6.3), encoded by 868141.3.423.peg.
- meso-2,6-Diaminoheptanedioate + Water + Nicotinamide adenine dinucleotide phosphate ⇌ proton + L-2-Amino-6-oxopimelate + Nicotinamide adenine dinucleotide phosphate - reduced + Ammonium in the cytosol. Meso-diaminopimelate D-dehydrogenase (EC 1.4.1.16), encoded by 868141.3.3418.peg.
- 7,8-dihydroneopterin 3-triphosphate(4-) + Water → Dihydroneopterin monophosphate + proton + Diphosphate in the cytosol. Dihydroneopterin triphosphate pyrophosphatase (EC 3.6.1.-), no gene assigned.
- Dihydroneopterin monophosphate + Water → Dihydroneopterin + hydrogenphosphate in the cytosol. Dihydroneopterin monophosphate dephosphorylase (EC 3.6.1.-), no gene assigned.
- 5-formyltetrahydrofolate(2-) + ATP → ADP + 5,10-Methenyltetrahydrofolate + hydrogenphosphate in the cytosol. 5-Formethyltetrahydrofolate Cyclo-Ligase (EC 6.3.3.2), encoded by BE94_RS07550 or WP_000192755.1.
- GTP + Water → Formamidopyrimidine nucleoside triphosphate in the cytosol. GTP 7, 8-8, 9-Dihydrolase (EC 3.5.4.16), encoded by BE94_RS11015 or (BE94_RS03400 or WP_001065680.1).
- Formamidopyrimidine nucleoside triphosphate + Water → 2,5-Diaminopyrimidine nucleoside triphosphate + Formate + proton in the cytosol. Formamidopyrimidine Nucleoside Triphosphate 7, 8-8, 9-Dihydrolase (EC 3.5.4.16), encoded by BE94_RS11015 or (WP_001065680.1 or BE94_RS03400).
- 2,5-Diaminopyrimidine nucleoside triphosphate → 2,5-Diamino-6-(5-triphosphoryl-3,4-trihydroxy-2-oxopentyl)- amino-4-oxopyrimidine in the cytosol. GTP 7, 8-8, 9-Dihydrolase (EC 3.5.4.16), encoded by BE94_RS11015 or (BE94_RS03400 or WP_001065680.1).
- 7,8-dihydroneopterin 3-triphosphate(4-) + Water → 2,5-Diamino-6-(5-triphosphoryl-3,4-trihydroxy-2-oxopentyl)- amino-4-oxopyrimidine in the cytosol. 2-Amino-4-Hydroxy-6- (Erythro-1, 2, 3-Trihydroxypropyl) Dihydropteridine Triphosphate 7, 8-8, 9-Dihydrolase (EC 3.5.4.16), encoded by BE94_RS11015 or (BE94_RS03400 or WP_001065680.1).